Pyrimidine metabolism in Paracoccus yeei
Subsystem of 147645.106 (emmamglass/ProbioticsAndWomensHealth), a genome-scale metabolic model of Paracoccus yeei. It holds 73 reactions and 59 genes.
The model file names no subsystems; reactions are grouped by the subsystem or pathway that their identifiers have in BiGG, VMH, KEGG or MetaCyc, so a group may be only a fragment of its pathway.
Gene identifiers with a prefix, such as pye:A6J80_06270, appear to be sequence matches in KEGG and can belong to other species.

- H2CO3 + H2O + 2 ATP + L-Glutamine -> Carbamoylphosphate + 2 ADP + Phosphate + L-Glutamate + 2 H+ in the cytosol. CARBPSYN-RXN (EC 6.3.5.5), encoded by pye:A6J80_06270 or pmut:DPM13_13365 or haxi:HAALTHF_04080n.
- L-Aspartate + Carbamoylphosphate -> Phosphate + H+ + N-Carbamoyl-L-aspartate in the cytosol. ASPCARBTRANS-RXN (EC 2.1.3.2), encoded by pye:A6J80_11775.
- N-Carbamoyl-L-aspartate + H+ <-> S-Dihydroorotate + H2O in the cytosol. Dihydroorotase (EC 3.5.2.3), encoded by pye:A6J80_04480 or pye:A6J80_11780.
- Chinone + S-Dihydroorotate <-> Quinol + Orotate in the cytosol. (S)-dihydroorotate:quinone oxidoreductase (EC 1.3.5.2), encoded by pmut:DPM13_02880.
- Orotidylic acid + PPi + H+ <-> Orotate + PRPP in the cytosol. OPRT (EC 2.4.2.10), encoded by pmut:DPM13_02375.
- Uracil + PRPP -> PPi + H+ + UMP in the cytosol. UMP diphosphorylase (EC 2.4.2.9), encoded by pye:A6J80_15600.
- H2O + UMP -> Phosphate + Uridine in the cytosol. Rxnqt-4150 (EC 3.1.3.5), encoded by pye:A6J80_10260 or csh:Closa_3590 or pmut:DPM13_02870.
- Cytidine + H2O + H+ <-> Uridine + NH3 in the cytosol. Cytidine Deaminase (EC 3.5.4.5), encoded by dau:Daud_2046 or pye:A6J80_15580.
- ITP + Uridine <-> H+ + IDP + UMP in the cytosol. ITP:uridine 5'-phosphotransferase (EC 2.7.1.48), encoded by mik:FOE78_11510.
- ITP + Cytidine <-> CMP + H+ + IDP in the cytosol. ITP:cytidine 5'-phosphotransferase (EC 2.7.1.48), encoded by mik:FOE78_11510.
- ATP + H+ + UMP <-> ADP + UDP in the cytosol. Ump Kinase (EC 2.7.4.14, 2.7.4.22, 2.7.4.4), encoded by pye:A6J80_02530 or pye:A6J80_18605.
- Uridine + dUTP <-> H+ + UMP + dUDP in the cytosol. dUTP:uridine 5'-phosphotransferase (EC 2.7.1.48), encoded by mik:FOE78_11510.
- dGTP + Uridine <-> H+ + UMP + dGDP in the cytosol. dGTP:uridine 5'-phosphotransferase (EC 2.7.1.48), encoded by mik:FOE78_11510.
- GTP + Uridine <-> GDP + H+ + UMP in the cytosol. GTP:uridine 5'-phosphotransferase (EC 2.7.1.48), encoded by mik:FOE78_11510.
- UTP + Uridine <-> UDP + H+ + UMP in the cytosol. UTP:uridine 5'-phosphotransferase (EC 2.7.1.48), encoded by mik:FOE78_11510.
- Uridine + dCTP <-> H+ + UMP + dCDP in the cytosol. dCTP:uridine 5'-phosphotransferase (EC 2.7.1.48), encoded by mik:FOE78_11510.
- Uridine + TTP <-> H+ + UMP + dTDP in the cytosol. dTTP:uridine 5'-phosphotransferase (EC 2.7.1.48), encoded by mik:FOE78_11510.
- ATP + Uridine <-> ADP + H+ + UMP in the cytosol. ATP:uridine 5'-phosphotransferase (EC 2.7.1.48), encoded by mik:FOE78_11510.
- dATP + Uridine <-> H+ + UMP + dADP in the cytosol. dATP:uridine 5'-phosphotransferase (EC 2.7.1.48), encoded by mik:FOE78_11510.
- dATP + Cytidine <-> CMP + H+ + dADP in the cytosol. dATP:cytidine 5'-phosphotransferase (EC 2.7.1.48), encoded by mik:FOE78_11510.
- ATP + H+ + dTMP <-> dTDP + ADP in the cytosol. Thymidylate Kinase (EC 2.7.4.12, 2.7.4.13, 2.7.4.9), encoded by peh:Spb1_29840 or pye:A6J80_15150.
- ATP + dTDP <-> ADP + TTP in the cytosol. Dtdp Phosphotransferase (EC 2.7.4.6), encoded by pye:A6J80_05245.
- TTP + Cytidine <-> CMP + H+ + dTDP in the cytosol. dTTP:cytidine 5'-phosphotransferase (EC 2.7.1.48), encoded by mik:FOE78_11510.
- CDP + trdrd <-> dCDP + H2O + trdox in the cytosol. 2'-Deoxycytidine diphosphate:oxidized-thioredoxin 2'-oxidoreductase (EC 1.17.4.1), encoded by pye:A6J80_17100 or pye:A6J80_15975 or pye:A6J80_15970 or pzi:CWO85_01355.
- ATP + H+ + dCMP <-> ADP + dCDP in the cytosol. Cytidylate Kinase (EC 2.7.4.14, 2.7.4.25), encoded by pye:A6J80_02530.
- ATP + dCDP <-> ADP + dCTP in the cytosol. Dcdp Phosphotransferase (EC 2.7.4.6), encoded by pye:A6J80_05245.
- dCTP + H2O + H+ <-> NH3 + dUTP in the cytosol. Dctp Deaminase (EC 3.5.4.13), encoded by pye:A6J80_05425.
- dUTP + H2O -> dUMP + PPi + 2 H+ in the cytosol. Dutp Pyrophosphatase (EC 3.6.1.19, 3.6.1.23), encoded by pbq:C3V37_07720 or pye:A6J80_09875 or noh:G5V57_13955 or gct:GC56T3_0826 or pmut:DPM13_13780.
- H2O + dUMP -> Phosphate + Deoxyuridine in the cytosol. 5'-Nucleotidase (Dump) (EC 3.1.3.5), encoded by pye:A6J80_10260 or csh:Closa_3590 or pmut:DPM13_02870.
- Deoxycytidine + H2O + H+ <-> Deoxyuridine + NH3 in the cytosol. Deoxycytidine aminohydrolase (EC 3.5.4.14, 3.5.4.5), encoded by dau:Daud_2046 or pye:A6J80_15580.
- ATP + Deoxyuridine <-> ADP + H+ + dUMP in the cytosol. ATP:deoxyuridine 5'-phosphotransferase (EC 2.7.1.21), encoded by pye:A6J80_06035.
- 5-10-Methylenetetrahydrofolate + dUMP -> Dihydrofolate + dTMP in the cytosol. 5,10-Methylenetetrahydrofolate:dUMP C-methyltransferase (EC 2.1.1.45), encoded by pmut:DPM13_14500.
- dTMP + H2O -> Thymidine + Phosphate in the cytosol. 5'-nucleotidase (dTMP) (EC 3.1.3.35, 3.1.3.5), encoded by pye:A6J80_10260 or csh:Closa_3590 or pmut:DPM13_02870.
- Thymidine + ATP <-> dTMP + ADP + H+ in the cytosol. ATP:thymidine 5'-phosphotransferase (EC 2.7.1.21), encoded by pye:A6J80_06035.
- Phosphate + Thymidine <-> deoxyribose-1-phosphate + Thymine in the cytosol. Thymidine:Phosphate Deoxy-Alpha-D-Ribosyltransferase (EC 2.4.2.2, 2.4.2.4), encoded by pye:A6J80_15585.
- Dihydrothymine + NAD <-> Thymine + NADH + H+ in the cytosol. 5,6-Dihydrothymine:NAD+ oxidoreductase (EC 1.3.1.1), encoded by pye:A6J80_20170 or pye:A6J80_20175.
- Phosphate + Deoxyuridine <-> Uracil + deoxyribose-1-phosphate in the cytosol. deoxyuridine:orthophosphate 2-deoxy-D-ribosyltransferase (EC 2.4.2.1, 2.4.2.23, 2.4.2.3), encoded by pye:A6J80_15585 or pmut:DPM13_11550.
- Uracil + ribose-5-phosphate <-> H2O + Pseudouridine 5'-phosphate in the cytosol. 5-ribosyluracil 5-phosphate synthetase (EC 3.2.-.-, 4.2.1.70), encoded by pye:A6J80_03960.
- Pseudouridine + ATP <-> Pseudouridine 5'-phosphate + ADP + H+ in the cytosol. ATP:pseudouridine 5'-phosphotransferase (EC 2.7.1.83), encoded by pcon:B0A89_01815.
- NAD + Hydrouracil <-> NADH + H+ + Uracil in the cytosol. 5,6-Dihydrouracil:NAD+ oxidoreductase (EC 1.3.1.1), encoded by pye:A6J80_20170 or pye:A6J80_20175.
- ATP + H+ + dUMP <-> ADP + dUDP in the cytosol. ATP:dUMP phosphotransferase (EC 2.7.4.4, 2.7.4.9), encoded by peh:Spb1_29840 or pye:A6J80_15150.
- UDP + trdrd <-> dUDP + H2O + trdox in the cytosol. 2'-Deoxyuridine 5'-diphosphate:oxidized-thioredoxin (EC 1.17.4.1), encoded by pye:A6J80_17100 or pye:A6J80_15975 or pye:A6J80_15970 or pzi:CWO85_01355.
- ATP + dUDP <-> ADP + dUTP in the cytosol. Dudp Phosphotransferase (EC 2.7.4.6), encoded by pye:A6J80_05245.
- dUTP + Cytidine <-> CMP + H+ + dUDP in the cytosol. dUTP:cytidine 5'-phosphotransferase (EC 2.7.1.48), encoded by mik:FOE78_11510.
- NADPH + H+ + trdox <-> NADP + trdrd in the cytosol. Thioredoxin Reductase (Nadph) (EC 1.6.4.5, 1.8.1.9), encoded by haly:HYG82_07210 or mkn:MKAN_27165 or rhb:NY08_2832 or myv:G155_14230 or pye:A6J80_15665 or ipo:Ilyop_2474 or myv:G155_13275 or pto:PTO0734 or oek:FFI11_006665 or pye:A6J80_20665 or acti:UA75_19430.
- dCTP + Cytidine <-> CMP + H+ + dCDP in the cytosol. dCTP:cytidine 5'-phosphotransferase (EC 2.7.1.48), encoded by mik:FOE78_11510.
- dGTP + Cytidine <-> CMP + H+ + dGDP in the cytosol. dGTP:cytidine 5'-phosphotransferase (EC 2.7.1.48), encoded by mik:FOE78_11510.
- dCMP + H2O -> Phosphate + Deoxycytidine in the cytosol. 5'-Nucleotidase (Dcmp) (EC 3.1.3.-, 3.1.3.5), encoded by pye:A6J80_10260 or csh:Closa_3590 or pmut:DPM13_02870.
- CMP + H2O -> Phosphate + Cytidine in the cytosol. Cytidine-5'-Monophosphate Phosphohydrolase (EC 3.1.3.5, 3.1.3.91), encoded by pye:A6J80_10260 or csh:Closa_3590 or pmut:DPM13_02870.
- UTP + Cytidine <-> UDP + CMP + H+ in the cytosol. UTP:cytidine 5'-phosphotransferase (EC 2.7.1.48), encoded by mik:FOE78_11510.
- ATP + Cytidine <-> ADP + CMP + H+ in the cytosol. ATP:cytidine 5'-phosphotransferase (EC 2.7.1.-, 2.7.1.213, 2.7.1.48), encoded by mik:FOE78_11510.
- GTP + Cytidine <-> GDP + CMP + H+ in the cytosol. GTP:cytidine 5'-phosphotransferase (EC 2.7.1.-, 2.7.1.48), encoded by mik:FOE78_11510.
- ATP + CMP + H+ <-> ADP + CDP in the cytosol. Cytidylate Kinase (EC 2.7.4.14, 2.7.4.25), encoded by pye:A6J80_02530.
- ATP + CDP <-> ADP + CTP in the cytosol. ATP:CDP phosphotransferase (EC 2.7.4.6), encoded by pye:A6J80_05245.
- CTP + H2O + H+ <-> UTP + NH3 in the cytosol. CTP aminohydrolase (EC 3.5.4.13), encoded by pye:A6J80_05425.
- H2O + ATP + L-Glutamine + UTP -> ADP + Phosphate + L-Glutamate + CTP + 2 H+ in the cytosol. CTP synthase (EC 6.3.4.2), encoded by pye:A6J80_04330.
- CTP + H2O -> PPi + CMP + 2 H+ in the cytosol. Ctp Diphosphohydrolase (Diphosphate-Forming) (EC 3.6.1.-, 3.6.1.65, 3.6.1.8), encoded by pmut:DPM13_16555.
- ATP + NH3 + UTP -> ADP + Phosphate + CTP + 2 H+ in the cytosol. Utp:Ammonia Ligase (Adp-Forming) (EC 6.3.4.2), encoded by pye:A6J80_04330.
- H2O + UTP -> PPi + 2 H+ + UMP in the cytosol. Uridine triphosphate pyrophosphohydrolase (EC 3.6.1.19, 3.6.1.8), encoded by pmut:DPM13_16555.
- ATP + UDP <-> ADP + UTP in the cytosol. ATP:UDP phosphotransferase (EC 2.7.4.6), encoded by pye:A6J80_05245.
- Hydracrylic acid + NADP <-> 3-Oxopropanoate + NADPH + H+ in the cytosol. 3-Hydroxypropionate:Nadp+ Oxidoreductase (EC 1.1.1.-, 1.1.1.298), encoded by boo:E2K80_05280.
- Hydrouracil + H2O <-> H+ + 3-Ureidopropanoate in the cytosol. Dihydropyrimidinase (EC 3.5.2.2), encoded by pmut:DPM13_01690.
- 3-Ureidopropanoate + H2O + 2 H+ -> beta-Alanine + CO2 + NH3 in the cytosol. Beta-ureidopropionase (EC 3.5.1.6), encoded by pye:A6J80_19680 or pde:Pden_4267 or pmut:DPM13_01685.
- Dihydrothymine + H2O <-> 3-Ureidoisobutyrate + H+ in the cytosol. 5,6-Dihydrothymine amidohydrolase (EC 3.5.2.2), encoded by pmut:DPM13_01690.
- 3-Ureidoisobutyrate + H2O + 2 H+ -> L-3-Amino-isobutyrate + CO2 + NH3 in the cytosol. 3-Ureidoisobutyrate amidohydrolase (EC 3.5.1.6), encoded by pye:A6J80_19680 or pde:Pden_4267 or pmut:DPM13_01685.
- H2O + UDP-glucose -> 2 H+ + Glucose-1-phosphate + UMP in the cytosol. Udpglucose Pyrophosphohydrolase (EC 3.6.1.45, 3.6.1.8, 3.6.1.9), encoded by pmut:DPM13_16555.
- H+ + Orotidylic acid -> CO2 + UMP in the cytosol. ODCase (EC 4.1.1.23), encoded by pye:A6J80_10470.
- 2',3'-Cyclic UMP + H2O <-> 3'-UMP + H+ in the cytosol. 2',3'-Cyclic UMP 3'-nucleotidohydrolase (EC 3.1.4.16), encoded by pye:A6J80_03185.
- H2O + 3'-UMP -> Phosphate + Uridine in the cytosol. 3'-nucleotidase (3'-UMP) (EC 3.1.3.6), encoded by pye:A6J80_03185.
- 2',3'-Cyclic CMP + H2O <-> 3'-CMP + H+ in the cytosol. 2',3'-Cyclic CMP 3'-nucleotidohydrolase (EC 3.1.4.16), encoded by pye:A6J80_03185.
- H2O + 3'-CMP -> Phosphate + Cytidine in the cytosol. 3'-nucleotidase (3'-cMP) (EC 3.1.3.6), encoded by pye:A6J80_03185.
- 2'-Deoxy-5-hydroxymethylcytidine-5'-diphosphate + ATP <-> 2'-Deoxy-5-hydroxymethylcytidine-5'-triphosphate + ADP in the cytosol. Atp:2'-Deoxy-5-Hydroxymethylcytidine-5'-Diphosphate Phosphotransferase (EC 2.7.4.6), encoded by pye:A6J80_05245.
- UppppU + H2O -> UTP + H+ + UMP in the cytosol. P1,P4-Bis(5'-Uridyl)-Tetraphosphate Uridylohydrolase (EC 3.6.1.17), encoded by bme:BMEI0941.

Genes: pbq:C3V37_07720, pye:A6J80_09875, noh:G5V57_13955, gct:GC56T3_0826, pmut:DPM13_13780, dau:Daud_2046, pye:A6J80_15580, haly:HYG82_07210, mkn:MKAN_27165, rhb:NY08_2832, myv:G155_14230, pye:A6J80_15665, ipo:Ilyop_2474, myv:G155_13275, pto:PTO0734, oek:FFI11_006665, pye:A6J80_20665, acti:UA75_19430, pye:A6J80_05425, pye:A6J80_06270, pmut:DPM13_13365, haxi:HAALTHF_04080n, pye:A6J80_17100, pye:A6J80_15975, pye:A6J80_15970, pzi:CWO85_01355, pye:A6J80_10260, csh:Closa_3590, pmut:DPM13_02870, pye:A6J80_02530, pye:A6J80_18605, pye:A6J80_19680, pde:Pden_4267, pmut:DPM13_01685, pmut:DPM13_14500, boo:E2K80_05280, pye:A6J80_04480, pye:A6J80_11780, pcon:B0A89_01815, pye:A6J80_06035, pmut:DPM13_01690, pmut:DPM13_02375, pye:A6J80_04330, pye:A6J80_11775, pye:A6J80_03960, pmut:DPM13_16555, pye:A6J80_20170, pye:A6J80_20175, pye:A6J80_10470, peh:Spb1_29840, pye:A6J80_15150, pye:A6J80_03185, pmut:DPM13_02880, pye:A6J80_15600, pye:A6J80_05245, pye:A6J80_15585, pmut:DPM13_11550, mik:FOE78_11510, bme:BMEI0941